One subsystem of iAF692_trimmed (PhysiCelldFBA/PhysiCelldFBA), a genome-scale metabolic model of an organism or community that the file does not name: 8 reactions and 11 genes.
The model file names no subsystems; reactions are grouped by the subsystem or pathway that their identifiers have in BiGG, VMH, KEGG or MetaCyc, so a group may be only a fragment of its pathway.

- Adenosyl-cobyric acid + D-1-Aminopropan-2-ol O-phosphate + ATP -> Adenosyl cobinamide phosphate + ADP + H+ + Phosphate in the cytosol. Adenosylcobinamide-phosphate synthase (EC 6.3.1.10), encoded by Mbar_A3454. Rhea 21896, 21898; KEGG R06529; MetaNetX MNXR95439.
- S-Adenosyl-L-methionine + Cobalt-precorrin 4 -> S-Adenosyl-L-homocysteine + Cobalt-precorrin 5 + H+ in the cytosol. Precorrin-4 C11-methyltransferase (EC 2.1.1.133), encoded by Mbar_A0627. MetaNetX MNXR96864.
- S-Adenosyl-L-methionine + Cobalt-precorrin 5 + H2O -> Acetaldehyde + S-Adenosyl-L-homocysteine + Cobalt-precorrin 6 + H+ in the cytosol. Precorrin-5 C1-methyltransferase (EC 2.1.1.-), encoded by Mbar_A1493. KEGG R05811; MetaNetX MNXR96865.
- 2 S-Adenosyl-L-methionine + Cobalt-dihydro-precorrin 6 -> 2 S-Adenosyl-L-homocysteine + CO2 + Cobalt-precorrin 8 + H+ in the cytosol. Precorrin-6Y C5,15-methyltransferase (decarboxylating) (EC 2.1.1.132), encoded by Mbar_A0625 and Mbar_A1492. KEGG R05813; MetaNetX MNXR96866.
- Cobalt-precorrin 8 <-> Cobyrinate in the cytosol. Precorrin-8X methylmutase (EC 5.4.99.60), encoded by Mbar_A0630. Rhea 16210, 16212; KEGG R05814; MetaNetX MNXR96840.
- 2 ATP + Cobyrinate + 2 L-Glutamine + H2O -> 2 ADP + Cob(II)yrinate a,c diamide + 2 L-Glutamate + H+ + Diphosphate in the cytosol. Cob(II)yrinate a,c-diamide synthase (glutamine-hydrolysing), encoded by Mbar_A1187 or Mbar_A2158 or Mbar_A0348. MetaNetX MNXR96985.
- 2 Cob(II)yrinate a,c diamide + NADH -> 2 Cob(I)yrinate a,c diamide + H+ + NAD+ in the cytosol. Cob(II)yrinic acid a,c-diamide reductase, no gene assigned. MetaNetX MNXR96983.
- Co2+ + Dihydrosirohydrochlorin -> Cobalt-precorrin-2 + 3 H+ in the cytosol. Sirohydrochlorin cobaltochelatase (EC 4.99.1.3), encoded by Mbar_A0344 or Mbar_A2400. Rhea 26269, 26270; MetaNetX MNXR97796.

Subsystem: Vitamins and Cofactor Biosynthesis